Cardiolipin Biosynthesis CL(12:0/i-12:0/i-17:0/23:0) (SMP0193054)

Organism: Homo sapiens
Category: Metabolite Pathway / Metabolic

Description
Cardiolipin (CL) is an important component of the inner mitochondrial membrane where it constitutes about 20% of the total lipid composition. It is essential for the optimal function of numerous enzymes that are involved in mitochondrial energy metabolism (Wikipedia). Cardiolipin biosynthesis occurs mainly in the mitochondria, but there also exists an alternative synthesis route for CDP-diacylglycerol that takes place in the endoplasmic reticulum. This second route may supplement this pathway. All membrane-localized enzymes are coloured dark green in the image. First, dihydroxyacetone phosphate (or glycerone phosphate) from glycolysis is used by the cytosolic enzyme glycerol-3-phosphate dehydrogenase [NAD(+)] to synthesize sn-glycerol 3-phosphate. Second, the mitochondrial outer membrane enzyme glycerol-3-phosphate acyltransferase esterifies an acyl-group to the sn-1 position of sn-glycerol 3-phosphate to form 1-acyl-sn-glycerol 3-phosphate (lysophosphatidic acid or LPA). Third, the enzyme 1-acyl-sn-glycerol-3-phosphate acyltransferase converts LPA into phosphatidic acid (PA or 1,2-diacyl-sn-glycerol 3-phosphate) by esterifying an acyl-group to the sn-2 position of the glycerol backbone. PA is then transferred to the inner mitochondrial membrane to continue cardiolipin synthesis. Fourth, magnesium-dependent phosphatidate cytidylyltransferase catalyzes the conversion of PA into CDP-diacylglycerol. Fifth, CDP-diacylglycerol--glycerol-3-phosphate 3-phosphatidyltransferase synthesizes phosphatidylglycerophosphate (PGP). Sixth, phosphatidylglycerophosphatase and protein-tyrosine phosphatase dephosphorylates PGP to form phosphatidylglycerol (PG). Last, cardiolipin synthase catalyzes the synthesis of cardiolipin by transferring a phosphatidyl group from a second CDP-diacylglycerol to PG. It requires a divalent metal cation cofactor.

References
PMID 16678169, PMID 21173190, PMID 22409430, PMID 18238778, PMID 16460752, PMID 24549054, PMID 7772607, PMID 14702039, PMID 17974005